# De Novo Triacylglycerol Biosynthesis TG(18:4(6Z,9Z,12Z,15Z)/16:1(9Z)/20:5(5Z,8Z,11Z,14Z,17Z)) (SMP0025810, PW026685)

Organism: Homo sapiens
Category: Metabolite Pathway / Metabolic

## Description
A triglyceride (TG, triacylglycerol, TAG, or triacylglyceride) is an ester derived from glycerol and three fatty acids. Triglycerides are the main constituents of body fat in humans and other animals, as well as vegetable fat. They are also present in the blood to enable the bidirectional transference of adipose fat and blood glucose from the liver, and are a major component of human skin oils. (Wikipedia) De novo biosynthesis of triglycerides is also known as the phosphatidic acid pathway, and it is mainly associated with the liver and adipose tissue. All membrane-localized enzymes are coloured dark green in the image. First, dihydroxyacetone phosphate (or glycerone phosphate) from glycolysis is used by the cytosolic enzyme glycerol-3-phosphate dehydrogenase [NAD(+)] to synthesize sn-glycerol 3-phosphate. Second, the mitochondrial outer membrane enzyme glycerol-3-phosphate acyltransferase esterifies an acyl-group to the sn-1 position of sn-glycerol 3-phosphate to form 1-acyl-sn-glycerol 3-phosphate (lysophosphatidic acid or LPA). The next three steps are localized to the endoplasmic reticulum membrane. The enzyme 1-acyl-sn-glycerol-3-phosphate acyltransferase converts LPA into phosphatidic acid (1,2-diacyl-sn-glycerol 3-phosphate) by esterifying an acyl-group to the sn-2 position of the glycerol backbone. Next, magnesium-dependent phosphatidate phosphatase catalyzes the conversion of phosphatidic acid into diacylglycerol. Last, the enzyme diacylglycerol O-acyltransferase synthesizes triacylglycerol from diacylglycerol and a fatty acyl-CoA.

## Reactions
1. NADH + Dihydroxyacetone phosphate + Hydrogen Ion => NAD + Glycerol 3-phosphate; enzyme: Glycerol-3-phosphate dehydrogenase [NAD(+)], cytoplasmic (GPD1)
2. Glycerol 3-phosphate + Stearidonoyl-CoA => Coenzyme A + LPA(18:4(6Z,9Z,12Z,15Z)/0:0); enzyme: Glycerol-3-phosphate acyltransferase 1, mitochondrial (GPAM)
3. LPA(18:4(6Z,9Z,12Z,15Z)/0:0) + Palmitoleyl-CoA => Coenzyme A + PA(18:4(6Z,9Z,12Z,15Z)/16:1(9Z)); enzyme: 1-acyl-sn-glycerol-3-phosphate acyltransferase alpha (AGPAT1)
4. Water + PA(18:4(6Z,9Z,12Z,15Z)/16:1(9Z)) => DG(18:4(6Z,9Z,12Z,15Z)/16:1(9Z)/0:0) + Phosphate; enzyme: Phosphatidate phosphatase LPIN1 (LPIN1)
5. Eicosapentaenoyl-CoA + DG(18:4(6Z,9Z,12Z,15Z)/16:1(9Z)/0:0) => Coenzyme A + TG(18:4(6Z,9Z,12Z,15Z)/16:1(9Z)/20:5(5Z,8Z,11Z,14Z,17Z)); enzyme: Diacylglycerol O-acyltransferase 1 (DGAT1)

## Linked pathways
Glycolysis via Dihydroxyacetone phosphate

## Proteins
Glycerol-3-phosphate acyltransferase 1, mitochondrial (GPAM, Q9HCL2); Glycerol-3-phosphate dehydrogenase [NAD(+)], cytoplasmic (GPD1, P21695); 1-acyl-sn-glycerol-3-phosphate acyltransferase alpha (AGPAT1, Q99943); Diacylglycerol O-acyltransferase 1 (DGAT1, O75907); Phosphatidate phosphatase LPIN1 (LPIN1, Q14693)

## Metabolites
Coenzyme A; DG(18:4(6Z,9Z,12Z,15Z)/16:1(9Z)/0:0); Dihydroxyacetone phosphate; Eicosapentaenoyl-CoA; Glycerol 3-phosphate; Hydrogen Ion; LPA(18:4(6Z,9Z,12Z,15Z)/0:0); NAD; NADH; PA(18:4(6Z,9Z,12Z,15Z)/16:1(9Z)); Palmitoleyl-CoA; Phosphate; Stearidonoyl-CoA; TG(18:4(6Z,9Z,12Z,15Z)/16:1(9Z)/20:5(5Z,8Z,11Z,14Z,17Z)); Water

## References
PMID 18238778, PMID 21873652, PMID 16214399, PMID 8944226, PMID 24549054, PMID 7772607, PMID 14702039, PMID 17974005